One subsystem of blankName (saracardoso/Metabolic_Models), a genome-scale metabolic model of Homo sapiens: 94 reactions and 109 genes.

- ATP + glycerol -> ADP + H+ + sn-glycerol-3-phosphate in the mitochondria. MAR00448 (EC 2.7.1.30), encoded by GK5 or GK2 or GK or GK3. PMID 6316940. Closed in the default model.
- sn-glycerol-3-phosphate + acyl-CoA pool -> CoA + 1-acylglycerol-3P pool in the mitochondria. MAR00579 (EC 2.3.1.15), encoded by GPAM or GPAT3 or GPAT4 or GPAT2. PMID 12573444, 17170135, 17389595.
- 1-acylglycerol-3P pool + acyl-CoA pool -> CoA + phosphatidate-CL pool in the mitochondria. MAR00580 (EC 2.3.1.51), encoded by ABHD5 or AGPAT4 or MBOAT2 or AGPAT5 or AGPAT3 or AGPAT2 or MBOAT1 or LCLAT1 or AGPAT1. PMID 16620771.
- CTP + H+ + phosphatidate-CL pool -> CDP-diacylglycerol-CL pool + PPi in the mitochondria. MAR00581 (EC 2.7.7.41), encoded by CDS2 or CDS1. PMID 1330695, 9115637.
- CDP-diacylglycerol-CL pool + sn-glycerol-3-phosphate -> CMP + H+ + PGP-CL pool in the mitochondria. MAR00582 (EC 2.7.8.5), encoded by PGS1. PMID 10799718, 12531542, 566612.
- H2O + PGP-CL pool -> PG-CL pool + Pi in the mitochondria. MAR00584 (EC 3.1.3.27), no gene assigned. PMID 10799718, 12531542, 566612.
- CDP-diacylglycerol-CL pool + PG-CL pool -> CL pool + CMP + H+ in the mitochondria. MAR00586 (EC 2.7.8.-), encoded by CRLS1. PMID 10799718, 12531542, 1550861, 566612, 7833797.
- DHAP + H+ + NADH -> NAD+ + sn-glycerol-3-phosphate in the peroxisome. MAR00481 (EC 1.1.1.8), encoded by GPD1L or GPD1. PMID 17045662, 7772607. Closed in the default model.
- 1-acylglycerol-3P pool + acyl-CoA pool -> CoA + phosphatidate-LD-PC pool in the cytosol. MAR00589 (EC 2.3.1.51), encoded by ABHD5 or AGPAT4 or MBOAT2 or AGPAT5 or AGPAT3 or AGPAT2 or MBOAT1 or LCLAT1 or AGPAT1. PMID 16620771. Closed in the default model.
- H2O + phosphatidate-LD-PC pool -> 1,2-diacylglycerol-LD-PC pool + Pi in the cytosol. MAR00597 (EC 3.1.3.4), encoded by PLPP1 or LPIN2 or PLPPR2 or PLPPR4 or PLPPR3 or LPIN3 or LPIN1 or PLPP2 or PLPP5 or PLPP3 or PLPP4. PMID 8403799, 9370313. Closed in the default model.
- 1,2-diacylglycerol-LD-PC pool + CDP-choline -> CMP + H+ + PC-LD pool in the cytosol. MAR00625 (EC 2.7.8.2), encoded by CHPT1 or CEPT1. PMID 3029085, 6295501.
- PC-LD pool + serine -> choline + PS-LD pool in the cytosol. MAR00623 (EC 2.7.8.29), encoded by PTDSS1. PMID 10718344, 10600531.
- ATP + choline -> ADP + H+ + phosphocholine in the cytosol. MAR00636 (EC 2.7.1.32), encoded by CHKB or CHKA. PMID 11964179, 1618328, 199433, 9370318. Closed in the default model.
- CTP + H+ + phosphocholine -> CDP-choline + PPi in the cytosol. MAR00638 (EC 2.7.7.15), encoded by PCYT1B or PCYT1A. PMID 10480912, 2557076, 8385107, 9593753.
- 1,2-diacylglycerol-bile-PC pool + CDP-choline -> bile-PC pool + CMP + H+ in the cytosol. MAR00468 (EC 2.7.8.2), encoded by CHPT1 or CEPT1. PMID 3029085, 6295501. Closed in the default model.
- H2O + phosphocholine -> choline + Pi in the cytosol. MAR08424 (EC 3.1.3.75), encoded by PHOSPHO1. Closed in the default model.
- acetyl-CoA + choline -> acetylcholine + CoA in the cytosol. MAR00640 (EC 2.3.1.6), encoded by CHAT. Closed in the default model.
- acetylcholine + H2O -> acetate + choline + H+ in the cytosol. MAR00641 (EC 3.1.1.7, 3.1.1.8), encoded by ACHE or BCHE. Closed in the default model.
- H+ + PS-LD pool -> CO2 + PE-LD pool in the cytosol. MAR00627 (EC 4.1.1.65), encoded by PISD.
- PE-LD pool + serine -> ethanolamine + PS-LD pool in the cytosol. MAR00622 (EC 2.7.8.29), encoded by PTDSS2. PMID 15052332. Closed in the default model.
- ethanolamine -> acetaldehyde + H+ + NH3 in the cytosol. MAR00647 (EC 4.3.1.7), no gene assigned. Closed in the default model.
- ATP + ethanolamine -> ADP + ethanolamine-phosphate + H+ in the cytosol. MAR00648 (EC 2.7.1.82), encoded by CHKB or CHKA or ETNK1 or ETNK2. PMID 216713, 9370318. Closed in the default model.
- ethanolamine-phosphate + H2O -> ethanolamine + Pi in the cytosol. MAR00649 (EC 3.1.3.75), encoded by PHOSPHO1. PMID 14983068. Closed in the default model.
- CTP + ethanolamine-phosphate + H+ -> CDP-ethanolamine + PPi in the cytosol. MAR00651 (EC 2.7.7.14), encoded by PCYT2. PMID 8385107.
- 1,2-diacylglycerol-LD-PE pool + CDP-ethanolamine -> CMP + H+ + PE-LD pool in the cytosol. MAR00614 (EC 2.7.8.1), encoded by CEPT1 or SELENOI. PMID 17132865.
- H2O + PE-LD pool -> ethanolamine + H+ + phosphatidate-LD-PE pool in the cytosol. MAR00642 (EC 3.1.4.4), encoded by PLD1 or PLD3 or PLD2 or PLD4. PMID 1869526.
- H2O + phosphatidate-LD-PE pool -> 1,2-diacylglycerol-LD-PE pool + Pi in the cytosol. MAR00598 (EC 3.1.3.4), encoded by PLPP1 or LPIN2 or PLPPR2 or PLPPR4 or PLPPR3 or LPIN3 or LPIN1 or PLPP2 or PLPP5 or PLPP3 or PLPP4. PMID 8403799, 9370313.
- H2O + PE-LD pool -> 1-acyl-PE pool + H+ + fatty acid pool in the cytosol. MAR00643 (EC 3.1.1.4), encoded by PLA2G10 or PLA2G3 or PLA2G4C or PLA2G4A or PLA2G2D or PLA2G12A or PLA2G5 or PLA2G12B or PLA2G2F or PLA2G4D or PLB1 or PLA2G4F or JMJD7-PLA2G4B or PLA2G1B or PLAAT3 or PLA2G6 or PLA2G2C or PLA2G4E or PLA2G2A or PLA2G2E or PLA2G4B. Closed in the default model.
- 1-acyl-PE pool + acyl-CoA pool -> CoA + PE-LD pool in the cytosol. MAR00644 (EC 2.3.1.23), encoded by LPCAT2 or LPCAT3 or LPCAT1 or LPCAT4. Closed in the default model.
- PE-LD pool + SAM -> H+ + PE-NME-LD pool + SAH in the cytosol. MAR00653 (EC 2.1.1.17), encoded by PEMT.
- PE-NME-LD pool + SAM -> H+ + PPE-NME2-LD pool + SAH in the cytosol. MAR00654 (EC 2.1.1.17), encoded by PEMT. PMID 12431977.
- PPE-NME2-LD pool + SAM -> H+ + PC-LD pool + SAH in the cytosol. MAR00657 (EC 2.1.1.17), encoded by PEMT. PMID 12431977.
- H2O + PC-LD pool -> choline + H+ + phosphatidate-LD-PC pool in the cytosol. MAR00629 (EC 3.1.4.4), encoded by PLD1 or PLD3 or PLD2 or PLD4 or PLD6. PMID 10425394, 10818442, 1869526. Closed in the default model.
- H2O + PC-LD pool -> 2-lysolecithin pool + H+ + fatty acid pool in the cytosol. MAR00630 (EC 3.1.1.4), encoded by PLA2G10 or PLA2G3 or PLA2G4C or PLA2G4A or PLA2G2D or PLA2G12A or PLA2G5 or PLA2G12B or PLA2G2F or PLA2G4D or PLB1 or PLA2G4F or JMJD7-PLA2G4B or PLA2G1B or PLAAT3 or PLA2G6 or PLA2G2C or PLA2G4E or PLA2G2A or PLA2G2E or PLA2G4B. PMID 11275266, 14744027, 7356635. Closed in the default model.
- 2-lysolecithin pool + acyl-CoA pool -> CoA + PC-LD pool in the cytosol. MAR00632 (EC 2.3.1.23), encoded by LPCAT2 or LPCAT3 or LPCAT1 or LPCAT4.
- cholesterol + PC-LD pool -> 2-lysolecithin pool + cholesterol-ester pool in the cytosol. MAR00634 (EC 2.3.1.43), encoded by LCAT. PMID 4335615, 4340992, 9829992. Closed in the default model.
- 2-lysolecithin pool + H2O -> H+ + sn-glycerol-3-PC + fatty acid pool in the cytosol. MAR00633 (EC 3.1.1.5), encoded by LYPLA2 or PNPLA6 or PLA2G15 or LGALS13 or CLC or PLA2G4A or LYPLA1 or PNPLA7 or PNPLA8 or PLB1 or ASPG or CLCF1.
- H2O + sn-glycerol-3-PC -> choline + H+ + sn-glycerol-3-phosphate in the cytosol. MAR00635 (EC 3.1.4.2), encoded by GPCPD1. Closed in the default model.
- sn-glycerol-3-phosphate [cytosol] + ubiquinone [mitochondria] -> DHAP [cytosol] + ubiquinol [mitochondria]. MAR00483 (EC 1.1.5.3), encoded by GPD2. PMID 11955283, 2115809, 2923620, 3338458, 340460, 8401296, 8549872, 8579375, 9171333, 9244403, 9559543. Closed in the default model.
- DHAP + H+ + NADPH -> NADP+ + sn-glycerol-3-phosphate in the cytosol. MAR00478 (EC 1.1.1.94), encoded by GPD1. PMID 16460752. Closed in the default model.
- FAD + sn-glycerol-3-phosphate -> DHAP + FADH2 in the cytosol. MAR00482 (EC 1.1.5.3), encoded by GPD2. Closed in the default model.
- DHAP + H+ + NADH -> NAD+ + sn-glycerol-3-phosphate in the cytosol. MAR00479 (EC 1.1.1.8), encoded by GPD1L or GPD1. PMID 17045662, 7772607. Closed in the default model.
- sn-glycerol-3-phosphate + CDP-diacylglycerol-CL pool -> CMP + H+ + PGP-CL pool in the cytosol. Phosphatidyl-CMP: Glycerophosphate Phosphatidyltransferase (EC 2.7.8.11), encoded by PGS1. PMID 10799718.
- H2O + PGP-CL pool -> Pi + PG-CL pool in the cytosol. Phosphatidylglycerol Phosphate Phosphatase (Homo Sapiens) (EC 3.1.3.27), encoded by PTPMT1. PMID 10799718.
- PG-CL pool + CDP-diacylglycerol-CL pool -> CL pool + CMP + H+ in the cytosol. Cardiolipin Synthase (Homo Sapiens) (EC 2.3.1.21), encoded by CRLS1. PMID 10799718.
- H2O + sn-glycerol-3-PC -> glycerol + H+ + phosphocholine in the cytosol. MAR09805 (EC 3.1.4.38), encoded by ENPP6. Closed in the default model.
- ATP + glycerol -> ADP + H+ + sn-glycerol-3-phosphate in the cytosol. MAR00450 (EC 2.7.1.30), encoded by GK5 or GK2 or GK or GK3. PMID 15845384, 6316940. Closed in the default model.
- H2O + sn-glycerol-3-PC -> choline + H+ + Glycerol 2-Phosphate in the cytosol. Glycerophosphocholine Phosphodiesterase (EC 3.1.4.2), encoded by GPCPD1. PMID 182119, 3829393. Closed in the default model.
- alkyl-glycerone-3-phosphate + 2 H+ + NADPH + fatty acid pool -> 2-acyl-1-alkyl-sn-glycero-3-phosphate + H2O + NADP+ in the cytosol. MAR07597, no gene assigned. Closed in the default model.
- 1-acyl-PE pool + H2O -> H+ + sn-glycerol-3-PE + fatty acid pool in the cytosol. MAR00645 (EC 3.1.1.5), encoded by LYPLA2 or PNPLA6 or PLA2G15 or LGALS13 or CLC or PLA2G4A or LYPLA1 or PNPLA7 or PNPLA8 or PLB1 or ASPG or CLCF1. Closed in the default model.
- H2O + sn-glycerol-3-PE -> ethanolamine + H+ + sn-glycerol-3-phosphate in the cytosol. MAR00646 (EC 3.1.4.2), encoded by GPCPD1. Closed in the default model.
- 1,2-diacylglycerol-LD-PS pool + CDP-ethanolamine -> CMP + H+ + PE-PS-LD pool in the cytosol. MAR00615 (EC 2.7.8.1), encoded by CEPT1 or SELENOI. PMID 17132865. Closed in the default model.
- CO2 + PE-PS-LD pool -> H+ + PS-LD pool in the cytosol. MAR00616 (EC 4.1.1.65), encoded by PISD. PMID 15052332, 6859873, 9211308. Closed in the default model.
- H2O + PS-LD pool -> H+ + phosphatidate-LD-PS pool + serine in the cytosol. MAR00660 (EC 3.1.4.4), encoded by PLD1 or PLD3 or PLD2 or PLD4. PMID 11182251. Closed in the default model.
- H2O + phosphatidate-LD-PS pool -> 1,2-diacylglycerol-LD-PS pool + Pi in the cytosol. MAR00599 (EC 3.1.3.4), encoded by PLPP1 or LPIN2 or PLPPR2 or PLPPR4 or PLPPR3 or LPIN3 or LPIN1 or PLPP2 or PLPP5 or PLPP3 or PLPP4. PMID 8403799, 9370313. Closed in the default model.
- ethanolamine-phosphate + SAM -> H+ + N-methylethanolamine-phosphate + SAH in the cytosol. MAR04627 (EC 2.1.1.103), encoded by CYP27A1. PMID 2403362. Closed in the default model.
- N-methylethanolamine-phosphate + SAM -> 2 H+ + phosphodimethylethanolamine + SAH in the cytosol. MAR04838 (EC 2.1.1.103), encoded by CYP27A1. PMID 2403362. Closed in the default model.
- phosphodimethylethanolamine + SAM -> phosphocholine + SAH in the cytosol. MAR04839 (EC 2.1.1.103), encoded by CYP27A1. PMID 2403362. Closed in the default model.
- 1-acylglycerol-3P pool + acyl-CoA pool -> CoA + phosphatidate-LD-PE pool in the cytosol. MAR00590 (EC 2.3.1.51), encoded by ABHD5 or AGPAT4 or MBOAT2 or AGPAT5 or AGPAT3 or AGPAT2 or MBOAT1 or LCLAT1 or AGPAT1. PMID 16620771. Closed in the default model.
- 1-acylglycerol-3P pool + acyl-CoA pool -> CoA + phosphatidate-LD-PS pool in the cytosol. MAR00591 (EC 2.3.1.51), encoded by ABHD5 or AGPAT4 or MBOAT2 or AGPAT5 or AGPAT3 or AGPAT2 or MBOAT1 or LCLAT1 or AGPAT1. PMID 16620771. Closed in the default model.
- 1-acylglycerol-3P pool + acyl-CoA pool -> CoA + phosphatidate-LD-PI pool in the cytosol. MAR00592 (EC 2.3.1.51), encoded by ABHD5 or AGPAT4 or MBOAT2 or AGPAT5 or AGPAT3 or AGPAT2 or MBOAT1 or LCLAT1 or AGPAT1. PMID 16620771.
- H2O + phosphatidate-LD-PI pool -> 1,2-diacylglycerol-LD-PI pool + Pi in the cytosol. MAR00600 (EC 3.1.3.4), encoded by PLPP1 or LPIN2 or PLPPR2 or PLPPR4 or PLPPR3 or LPIN3 or LPIN1 or PLPP2 or PLPP5 or PLPP3 or PLPP4. PMID 8403799, 9370313. Closed in the default model.
- CDP-diacylglycerol-LD-PI pool + PPi <-> CTP + H+ + phosphatidate-LD-PI pool in the cytosol. MAR00607 (EC 2.7.7.41), encoded by CDS2 or CDS1. PMID 1330695, 9370329.
- CTP + H+ + phosphatidate-LD-PI pool -> CDP-diacylglycerol-LD-PI pool + PPi in the cytosol. Phosphatidate Cytidylyltransferase (EC 2.7.7.41), encoded by CDS2 or CDS1.
- CDP-diacylglycerol-LD-PI pool + inositol -> CMP + H+ + PI pool in the cytosol. MAR00610 (EC 2.7.8.11), encoded by CDIPT. PMID 9370331.
- 1-acylglycerol-3P pool + acyl-CoA pool -> CoA + phosphatidate-LD-SM pool in the cytosol. MAR00593 (EC 2.3.1.51), encoded by ABHD5 or AGPAT4 or MBOAT2 or AGPAT5 or AGPAT3 or AGPAT2 or MBOAT1 or LCLAT1 or AGPAT1. PMID 16620771. Closed in the default model.
- H2O + phosphatidate-LD-SM pool -> 1,2-diacylglycerol-LD-SM pool + Pi in the cytosol. MAR00601 (EC 3.1.3.4), encoded by PLPP1 or LPIN2 or PLPPR2 or PLPPR4 or PLPPR3 or LPIN3 or LPIN1 or PLPP2 or PLPP5 or PLPP3 or PLPP4. PMID 8403799, 9370313. Closed in the default model.
- 1-acylglycerol-3P-bile-PC pool + acyl-CoA-bile-PC pool -> CoA + phosphatidate-bile-PC pool in the cytosol. MAR00594 (EC 2.3.1.51), encoded by ABHD5 or AGPAT4 or MBOAT2 or AGPAT5 or AGPAT3 or AGPAT2 or MBOAT1 or LCLAT1 or AGPAT1. PMID 16620771. Closed in the default model.
- H2O + phosphatidate-bile-PC pool -> 1,2-diacylglycerol-bile-PC pool + Pi in the cytosol. MAR00602 (EC 3.1.3.4), encoded by PLPP1 or LPIN2 or PLPPR2 or PLPPR4 or PLPPR3 or LPIN3 or LPIN1 or PLPP2 or PLPP5 or PLPP3 or PLPP4. PMID 15258914, 17463059. Closed in the default model.
- CDP-diacylglycerol-LD-PI pool + inositol -> CMP + H+ + PI pool in the endoplasmic reticulum. MAR00613 (EC 2.7.8.11), encoded by CDIPT. PMID 9370331.
- NADP+ + 1-acylglycerol-3P pool <-> acylglycerone-phosphate + H+ + NADPH in the cytosol. MAR07591 (EC 1.1.1.2), encoded by AKR1A1. PMID 7669785.
- acylglycerone-phosphate + Hydroxy Alkyl Chain -> alkyl-glycerone-3-phosphate + H+ + fatty acid pool in the peroxisome. MAR07594 (EC 2.5.1.26), encoded by AGPS.
- 2-acetyl-1-alkyl-sn-glycero-3-phosphocholine + H2O -> 1-organyl-2-lyso-sn-glycero-3-phosphocholine + acetate + H+ in the extracellular. MAR07612 (EC 3.1.1.47), encoded by PLA2G7. Closed in the default model.
- ATP + glycerone -> ADP + DHAP + H+ in the extracellular. MAR07755 (EC 2.7.1.29), encoded by TKFC. Closed in the default model.
- acetylcholine + CoA -> acetyl-CoA + choline in the nucleus. MAR08362 (EC 2.3.1.6), encoded by CHAT. Closed in the default model.
- acetylcholine + H2O -> acetate + choline + H+ in the extracellular. MAR08421 (EC 3.1.1.7, 3.1.1.8), encoded by ACHE or BCHE.
- 2-acetyl-1-alkyl-sn-glycero-3-phosphocholine + H2O -> 1-alkyl-2-lysoglycerol-3-phosphocholine + acetate + H+ in the extracellular. MAR08519 (EC 3.1.1.47), encoded by PLA2G7. Closed in the default model.
- 1-radyl-2-acyl-sn-glycero-3-phosphocholine + H2O -> 1-alkyl-2-lysoglycerol-3-phosphocholine + H+ + fatty acid pool in the cytosol. MAR08522, no gene assigned. Closed in the default model.
- 1-alkyl-2-lysoglycerol-3-phosphocholine + acetyl-CoA -> 2-acetyl-1-alkyl-sn-glycero-3-phosphocholine + CoA in the cytosol. MAR08521, encoded by LPCAT2 or LPCAT1 or LPCAT4. Closed in the default model.
- 2-acetyl-1-alkyl-sn-glycero-3-phosphocholine + H2O -> 1-organyl-2-lyso-sn-glycero-3-phosphocholine + acetate + H+ in the cytosol. MAR07611 (EC 3.1.1.47), encoded by PAFAH1B1 or PAFAH1B3 or PAFAH2 or ASPG or PAFAH1B2. Closed in the default model.
- 1-organyl-2-lyso-sn-glycero-3-phosphocholine + acetyl-CoA -> 2-acetyl-1-alkyl-sn-glycero-3-phosphocholine + CoA in the cytosol. MAR07613 (EC 2.3.1.67), encoded by LPCAT2 or LPCAT1. Closed in the default model.
- 2-acetyl-1-alkyl-sn-glycero-3-phosphocholine + H2O -> 1-alkyl-2-lysoglycerol-3-phosphocholine + acetate + H+ in the cytosol. MAR08518 (EC 3.1.1.47), encoded by PAFAH1B1 or PAFAH1B3 or PAFAH2 or ASPG or PAFAH1B2. Closed in the default model.
- 1-alkyl-2-lysoglycerol-3-phosphocholine + H2O -> choline + H+ + 1-Alkyl-Sn-Glycerol 3-Phosphate in the cytosol. RE3378C (EC 1.14.14.1), no gene assigned. Closed in the default model.
- acetyl-CoA + 1-Alkyl-Sn-Glycerol 3-Phosphate <-> CoA + 1-Alkyl-2-Acetyl-Sn-Glycerol 3-Phosphate in the cytosol. RE3039C, no gene assigned.
- H2O + 1-Alkyl-2-Acetyl-Sn-Glycerol 3-Phosphate <-> 1-alkyl-2-acetyl-sn-glycerol + Pi in the cytosol. Alkylacetylglycerophosphatase (EC 3.1.3.59), no gene assigned. PMID 8786821.
- H2O + PC-LD pool -> choline + H+ + phosphatidate-LD-PC pool in the Golgi apparatus. MAR08523 (EC 3.1.4.4), encoded by PLD1 or PLD3 or PLD2 or PLD4. Closed in the default model.
- CTP + H+ + phosphatidate-LD-PI pool -> PPi + CDP-diacylglycerol-LD-PI pool in the mitochondria. Phosphatidate Cytidylyltransferase (EC 2.7.7.41), encoded by CDS2 or CDS1.
- 1,2-diacylglycerol-LD-TAG pool + ATP -> ADP + H+ + phosphatidate-LD-TAG pool in the nucleus. Diacylglycerol Phosphate Kinase (Homo Sapiens) (EC 2.7.1.107), encoded by DGKZ or DGKI. Closed in the default model.
- PE-LD pool + 3 SAM -> 3 H+ + PC-LD pool + 3 SAH in the endoplasmic reticulum. Phosphatidylethanolamine N-Methyltransferase (EC 2.1.1.17), encoded by PEMT. PMID 9989271.
- H2O + PC-LD pool -> choline + H+ + phosphatidate-LD-PC pool in the endoplasmic reticulum. MAR08525 (EC 3.1.4.4), encoded by PLD1 or PLD3 or PLD2 or PLD4. Closed in the default model.
- H+ + PS-LD pool -> CO2 + PE-LD pool in the mitochondria. Phosphatidylserine Decarboxylase (EC 4.1.1.65), encoded by PISD. PMID 15052331, 9370338. Closed in the default model.
- PE-LD pool + 3 SAM -> 3 H+ + 3 SAH + PC-LD pool in the mitochondria. Phosphatidylethanolamine N-Methyltransferase (EC 2.1.1.17), encoded by PEMT. PMID 9989271.
- H2O + PC-LD pool -> choline + H+ + phosphatidate-LD-PC pool in the mitochondria. Choline Phosphatase (EC 3.1.4.4), encoded by PLD1. PMID 11481335, 8530346. Closed in the default model.
- alkyl-glycerone-3-phosphate + H+ + NADPH -> NADP+ + 1-Alkyl-Sn-Glycerol 3-Phosphate in the cytosol. Alcohol Dehydrogenase (NADP+) (EC 1.1.1.2), encoded by AKR1A1. PMID 3615425.

Genes: GK5, GK2, GK, GK3, CHPT1, CEPT1, GPD1, GPD1L, GPD2, GPAM, GPAT3, GPAT4, GPAT2, ABHD5, AGPAT4, MBOAT2, AGPAT5, AGPAT3, AGPAT2, MBOAT1, LCLAT1, AGPAT1, CDS2, CDS1, PGS1, CRLS1, PLPP1, LPIN2, PLPPR2, PLPPR4, PLPPR3, LPIN3, LPIN1, PLPP2, PLPP5, PLPP3, PLPP4, CDIPT, SELENOI, PISD, PTDSS2, PTDSS1, PLD1, PLD3, PLD2, PLD4, PLD6, PLA2G10, PLA2G3, PLA2G4C, PLA2G4A, PLA2G2D, PLA2G12A, PLA2G5, PLA2G12B, PLA2G2F, PLA2G4D, PLB1, PLA2G4F, JMJD7-PLA2G4B, PLA2G1B, PLAAT3, PLA2G6, PLA2G2C, PLA2G4E, PLA2G2A, PLA2G2E, PLA2G4B, LPCAT2, LPCAT3, LPCAT1, LPCAT4, LYPLA2, PNPLA6, PLA2G15, LGALS13, CLC, LYPLA1, PNPLA7, PNPLA8, ASPG, CLCF1, LCAT, GPCPD1, CHKB, CHKA, PCYT1B, PCYT1A, CHAT, ACHE, BCHE, ETNK1, ETNK2, PHOSPHO1, PCYT2, PEMT, CYP27A1, AKR1A1, AGPS, PAFAH1B1, PAFAH1B3, PAFAH2, PAFAH1B2, PLA2G7, TKFC, ENPP6, DGKZ, DGKI, PTPMT1

Subsystem: Glycerophospholipid metabolism